KBase model GCF_000018865.1: Fatty acid biosynthesis
Organism: Chloroflexus aurantiacus J-10-fl
30 reactions and 23 genes.
The model file names no subsystems; reactions are grouped by the subsystem or pathway that their identifiers have in BiGG, VMH, KEGG or MetaCyc, so a group may be only a fragment of its pathway.

reaction | equation | compartment | EC | gene rule | PMID
biotin-carboxyl-carrier-protein:carbon-dioxide ligase (ADP-forming) | ATP + H2CO3 + Holo-[carboxylase] ⇌ ADP + Phosphate + H+ + Carboxybiotin-carboxyl-carrier protein | cytosol | 6.3.4.14 | Caur_3421 and Caur_3739 and Caur_1378 | -
Dodecanoyl-[acyl-carrier protein]:malonyl-CoA C-acyltransferase(decarboxylating, oxoacyl- and enoyl-reducing) | NADH + 2 H+ + (2E)-Dodecenoyl-[acp] → NAD + Dodecanoyl-ACP | cytosol | 1.3.1.9, 2.3.1.86 | Caur_2911 | -
dodecanoyl-[acyl-carrier-protein]:malonyl-[acyl-carrier-protein] C-acyltransferase (decarboxylating) | Dodecanoyl-ACP + Malonyl-acyl-carrierprotein- → CO2 + 3-oxotetradecanoyl-acp + ACP | cytosol | 2.3.1.179, 2.3.1.180, 2.3.1.41 | Caur_1931 and Caur_1116 and Caur_2406 | -
(3R)-3-Hydroxytetradecanoyl-[acyl-carrier-protein]:NADP+ oxidoreductase | NADP + HMA ⇌ NADPH + 3-oxotetradecanoyl-acp | cytosol | 1.1.1.100, 2.3.1.85, 2.3.1.86 | Caur_2408 and Caur_3773 and Caur_2956 and Caur_2409 and Caur_3184 and Caur_3422 and Caur_3262 | -
[Acyl-carrier-protein] acetyltransferase | CoA + H+ + hexadecanoyl-acp ⇌ Palmitoyl-CoA + ACP | cytosol | - | Caur_2407 | -
Malonyl-CoA:[acyl-carrier-protein] S-malonyltransferase | H+ + Malonyl-CoA + ACP ⇌ CoA + Malonyl-acyl-carrierprotein- | cytosol | 2.3.1.39, 2.3.1.85, 2.3.1.86 | Caur_2407 | -
butyryl-[acyl-carrier protein]:malonyl-[acyl-carrier-protein] C-acyltransferase (decarboxylating) | Butyryl-ACP + Malonyl-acyl-carrierprotein- → CO2 + 3-Oxohexanoyl-[acp] + ACP | cytosol | 2.3.1.179, 2.3.1.180, 2.3.1.41 | Caur_1931 and Caur_1116 and Caur_2406 | -
(3R)-3-Hydroxyhexanoyl-[acyl-carrier-protein]:NADP+ oxidoreductase | NADP + D-3-Hydroxyhexanoyl-[acp] ⇌ NADPH + 3-Oxohexanoyl-[acp] | cytosol | 1.1.1.100, 2.3.1.85, 2.3.1.86 | Caur_2408 and Caur_3773 and Caur_2956 and Caur_2409 and Caur_3184 and Caur_3422 and Caur_3262 | -
acetyl-CoA:[acyl-carrier-protein] S-acetyltransferase | Acetyl-CoA + ACP ⇌ CoA + Acetyl-ACP | cytosol | 2.3.1.179, 2.3.1.180, 2.3.1.38 | Caur_2406 and Caur_1931 and Caur_1116 | -
Acyl-[acyl-carrier-protein]:malonyl-[acyl-carrier-protein] C-acyltransferase (decarboxylating) | Malonyl-acyl-carrierprotein- + Acetyl-ACP → CO2 + Acetoacetyl-ACP + ACP | cytosol | 2.3.1.179, 2.3.1.180, 2.3.1.41 | Caur_2406 and Caur_1931 and Caur_1116 | -
(3R)-3-Hydroxybutanoyl-[acyl-carrier protein]:NADP+ oxidoreductase | NADP + (R)-3-Hydroxybutanoyl-[acyl-carrier protein] ⇌ NADPH + Acetoacetyl-ACP | cytosol | 1.1.1.100, 2.3.1.85, 2.3.1.86 | Caur_2408 and Caur_3773 and Caur_2956 and Caur_2409 and Caur_3184 and Caur_3422 and Caur_3262 | -
fatty-acyl-ACP synthase (n-C14:0ACP), mitochondrial | H2O + 2 NADP + CO2 + Myristoyl-ACP + ACP → 2 NADPH + 2 H+ + Dodecanoyl-ACP + Malonyl-acyl-carrierprotein- | cytosol | - | - | -
hexanoyl-[acyl-carrier protein]:malonyl-[acyl-carrier-protein] C-acyltransferase (decarboxylating) | H+ + Hexanoyl-ACP + Malonyl-acyl-carrierprotein- → CO2 + 3-oxooctanoyl-acp + ACP | cytosol | 2.3.1.179, 2.3.1.180, 2.3.1.41 | Caur_1931 and Caur_1116 and Caur_2406 | -
(3R)-3-Hydroxyoctanoyl-[acyl-carrier-protein]:NADP+ oxidoreductase | NADP + (R)-3-Hydroxyoctanoyl-[acyl-carrier protein] ⇌ NADPH + H+ + 3-oxooctanoyl-acp | cytosol | 1.1.1.100, 2.3.1.85, 2.3.1.86 | Caur_2408 and Caur_3773 and Caur_2956 and Caur_2409 and Caur_3184 and Caur_3422 and Caur_3262 | -
Decanoyl-[acyl-carrier protein]:malonyl-[acyl-carrier-protein] C-acyltransferase (decarboxylating) | Decanoyl-ACP + Malonyl-acyl-carrierprotein- → CO2 + 3-oxododecanoyl-acp + ACP | cytosol | 2.3.1.179, 2.3.1.180, 2.3.1.41 | Caur_1931 and Caur_1116 and Caur_2406 | -
(3R)-3-Hydroxydodecanoyl-[acyl-carrier-protein]:NADP+ oxidoreductase | NADP + D-3-Hydroxydodecanoyl-[acp] ⇌ NADPH + 3-oxododecanoyl-acp | cytosol | 1.1.1.100, 2.3.1.85, 2.3.1.86 | Caur_2408 and Caur_3773 and Caur_2956 and Caur_2409 and Caur_3184 and Caur_3422 and Caur_3262 | -
Tetradecanoyl-[acyl-carrier protein]:malonyl-[acyl-carrier-protein] C-acyltransferase (decarboxylating) | Myristoyl-ACP + Malonyl-acyl-carrierprotein- → CO2 + 3-oxohexadecanoyl-acp + ACP | cytosol | 2.3.1.179, 2.3.1.180, 2.3.1.41 | Caur_2406 and Caur_1931 and Caur_1116 | -
(3R)-3-Hydroxypalmitoyl-[acyl-carrier-protein]:NADP+ oxidoreductase | NADP + R-3-hydroxypalmitoyl-acyl-carrierprotein- ⇌ NADPH + 3-oxohexadecanoyl-acp | cytosol | 1.1.1.100, 2.3.1.85, 2.3.1.86 | Caur_2408 and Caur_3773 and Caur_2956 and Caur_2409 and Caur_3184 and Caur_3422 and Caur_3262 | -
Octanoyl-[acyl-carrier protein]:malonyl-[acyl-carrier-protein] C-acyltransferase (decarboxylating) | Octanoyl-ACP + Malonyl-acyl-carrierprotein- → CO2 + 3-oxodecanoyl-acp + ACP | cytosol | 2.3.1.179, 2.3.1.180, 2.3.1.41 | Caur_2406 and Caur_1931 and Caur_1116 | -
(3R)-3-Hydroxydecanoyl-[acyl-carrier-protein]:NADP+ oxidoreductase | NADP + (R)-3-Hydroxydecanoyl-[acyl-carrier protein] ⇌ NADPH + H+ + 3-oxodecanoyl-acp | cytosol | 1.1.1.100, 2.3.1.85, 2.3.1.86 | Caur_2408 and Caur_3773 and Caur_2956 and Caur_2409 and Caur_3184 and Caur_3422 and Caur_3262 | -
Decanoyl-[acyl-carrier protein]:malonyl-CoA C-acyltransferase(decarboxylating, oxoacyl- and enoyl-reducing) | NADH + 2 H+ + (2E)-Decenoyl-[acp] → NAD + Decanoyl-ACP | cytosol | 1.3.1.9, 2.3.1.86 | Caur_2911 | -
Butyryl-[acyl-carrier protein]:malonyl-CoA C-acyltransferase(decarboxylating, oxoacyl- and enoyl-reducing) | NADH + 2 H+ + But-2-enoyl-[acyl-carrier protein] → NAD + Butyryl-ACP | cytosol | 1.3.1.9, 2.3.1.86 | Caur_2911 | -
rxn07579 | NADH + H+ + (2E)-Octadecenoyl-[acp] ⇌ NAD + Stearoyl-[acyl-carrier protein] | cytosol | 1.3.1.-, 1.3.1.9 | Caur_2911 | -
fatty-acid--CoA ligase (hexadecenoate), peroxisomal | ATP + CoA + hexadecenoate ⇌ PPi + AMP + Hexadecenoyl-CoA | cytosol | - | Caur_1072 and Caur_3793 and Caur_2962 and Caur_3628 and Caur_0673 and Caur_1085 and Caur_3774 | -
Octanoyl-[acyl-carrier protein]:malonyl-CoA C-acyltransferase(decarboxylating, oxoacyl- and enoyl-reducing) | NADH + H+ + (2E)-Octenoyl-[acp] → NAD + Octanoyl-ACP | cytosol | 1.3.1.9, 2.3.1.86 | Caur_2911 | -
Palmitate:CoA ligase (AMP-forming) | ATP + CoA + Palmitate → PPi + AMP + H+ + Palmitoyl-CoA | cytosol | 6.2.1.3 | Caur_1072 and Caur_3793 and Caur_2962 and Caur_3628 and Caur_0673 and Caur_1085 and Caur_3774 | -
Acetyl-CoA:carbon-dioxide ligase (ADP-forming) | ATP + Acetyl-CoA + H2CO3 ⇌ ADP + Phosphate + H+ + Malonyl-CoA | cytosol | 6.4.1.2 | Caur_3053 | -
Hexadecanoyl-[acyl-carrier protein]:malonyl-CoA C-acyltransferase(decarboxylating, oxoacyl- and enoyl-reducing) | NADH + H+ + (2E)-Hexadecenoyl-[acp] → NAD + hexadecanoyl-acp | cytosol | 1.3.1.9, 2.3.1.86 | Caur_2911 | -
Tetradecanoyl-[acyl-carrier protein]:malonyl-CoA C-acyltransferase(decarboxylating, oxoacyl- and enoyl-reducing) | NADH + 2 H+ + (2E)-Tetradecenoyl-[acp] → NAD + Myristoyl-ACP | cytosol | 1.3.1.9, 2.3.1.86 | Caur_2911 | -
Hexanoyl-[acyl-carrier protein]:malonyl-CoA C-acyltransferase(decarboxylating, oxoacyl- and enoyl-reducing) | NADH + H+ + (2E)-Hexenoyl-[acp] → NAD + Hexanoyl-ACP | cytosol | 1.3.1.9, 2.3.1.86 | Caur_2911 | -